Galactose metabolism in Chlamydia psittaci WS/RT/E30
Subsystem of Path2Models BMID000000142409, a genome-scale metabolic model of Chlamydia psittaci WS/RT/E30. It holds 4 reactions and 1 gene.
The model assigns no subsystems; reactions are grouped by the KEGG pathway of their KEGG reaction, so a group may be only a fragment of its pathway. Arrows are two-way because the pipeline did not curate directions.

reaction | equation | compartment | EC | gene rule | PMID
ATP:D-tagatose-6-phosphate 1-phosphotransferase | H(+) + D-tagatose 1,6-bisphosphate + ADP ⇌ ATP + D-tagatofuranose 6-phosphate(2-) | intracellular | 2.7.1.11, 2.7.1.144, 2.7.1.145, 2.7.1.56 | B601_0653 | -
CTP:D-Tagatose 6-phosphate 1-phosphotransferase | 2 H(+) + D-tagatose 1,6-bisphosphate + CDP ⇌ CTP(3-) + D-tagatofuranose 6-phosphate(2-) | intracellular | 2.7.1.11 | B601_0653 | -
UTP:D-Tagatose 6-phosphate 1-phosphotransferase | 2 H(+) + D-tagatose 1,6-bisphosphate + UDP ⇌ UTP (3-) + D-tagatofuranose 6-phosphate(2-) | intracellular | 2.7.1.11 | B601_0653 | -
ITP:D-Tagatose 6-phosphate 1-phosphotransferase | 2 H(+) + D-tagatose 1,6-bisphosphate + IDP ⇌ ITP(3-) + D-tagatofuranose 6-phosphate(2-) | intracellular | 2.7.1.11 | B601_0653 | -